One subsystem of Yersinia pestis Pestoides F (ModelSEED/ProjectNotebooks), a genome-scale metabolic model of Yersinia pestis Pestoides F: 4 reactions and 6 genes.
The model file names no subsystems; reactions are grouped by the subsystem or pathway that their identifiers have in BiGG, VMH, KEGG or MetaCyc, so a group may be only a fragment of its pathway.

reaction | equation | compartment | EC | gene rule | PMID
thiosulfate:cyanide sulfurtranserase | H2S2O3 + HCN <-> Sulfite + Thiocyanate | cytosol | 2.8.1.1 | peg_229 | -
hydrogen-sulfide:NADP+ oxidoreductase | 3 NADPH + 4 H+ + Sulfite -> H2S + 3 H2O + 3 NADP | cytosol | 1.8.1.2, 1.8.2.2 | peg_2954 and peg_2953 | -
FMNH2-dependent monooxygenase (methanesulfonate) | flavin_mononucleotide reduced_C17H22N4O9P + O2 + methanesulfonate -> H2O + Formaldehyde + Sulfite + FMN | cytosol | 1.14.14.34 | peg_407 | -
adenosine 3',5'-bisphosphate,sulfite:oxidized-thioredoxin oxidoreductase | 3-phosphoadenylylsulfate + trdrd -> trdox + Sulfite + Adenosine 3-5-bisphosphate | cytosol | 1.8.4.8 | peg_2955 and peg_2956 | -

Genes: peg_229, peg_407, peg_2955, peg_2956, peg_2954, peg_2953

Subsystem: Sulfur metabolism